Arginine and proline metabolism in Acinetobacter sp WC 323
Subsystem of AGORA2 Acinetobacter sp WC 323, a genome-scale metabolic model of Acinetobacter sp WC 323, version 2.01. It holds 25 reactions and 23 genes.

- trans-4-hydroxy-L-proline <-> cis-4-Hydroxy-D-proline in the cytosol. trans-4-Hydroxy-L-proline 2-epimerase (EC 5.1.1.8), encoded by ACINWC323_RS02045.
- cis-4-Hydroxy-D-proline + O2 -> 1-Pyrroline-4-hydroxy-2-carboxylate + Hydrogen peroxide + H+ in the cytosol. cis-4-Hydroxy-D-proline:oxygen oxidoreductase (deaminating) (EC 1.4.3.3), encoded by ACINWC323_RS02040.
- 1-Pyrroline-4-hydroxy-2-carboxylate + H2O + H+ <-> 2,5-Dioxopentanoate + Ammonium in the cytosol. 1-Pyrroline-4-hydroxy-2-carboxylate aminohydrolase (decyclizing) (EC 3.5.4.22), encoded by ACINWC323_RS02060.
- 5-Deoxyadenosine + H2O -> 5-deoxyribose + Adenine in the cytosol. 5-deoxyadenosine nuclosidase, no gene assigned.
- N-acetyl-L-glutamate(2-) + ATP -> N-acetyl-L-gamma-glutamyl phosphate(3-) + ADP in the cytosol. acetylglutamate kinase (EC 2.7.2.8), encoded by 903918.3.2002_19_1.peg.
- N(2)-acetyl-L-ornithine + 2-Oxoglutarate <-> 2-acetamido-5-oxopentanoate + L-glutamate in the cytosol. acetylornithine transaminase (EC 2.6.1.11), encoded by 903918.3.2154_7.peg.
- ATP + L-glutamate -> ADP + L-Glutamate 5-phosphate in the cytosol. glutamate 5-kinase (EC 2.7.2.11), encoded by 903918.3.1616.peg.
- L-Glutamate 5-phosphate + H+ + NADPH <-> L-Glutamate 5-semialdehyde + NADP+ + phosphate in the cytosol. Glutamate-5-semialdehyde dehydrogenase, reversible (EC 1.2.1.41), encoded by 903918.3.1192.peg.
- S-Adenosyl-L-methionine + H+ -> S-Adenosylmethioninamine + CO2 in the cytosol. Adenosylmethionine Decarboxylase (EC 4.1.1.50), no gene assigned.
- agmatinium(2+) + H2O -> N-Carbamoylputrescine + Ammonium in the cytosol. Agmantine deiminase (EC 3.5.3.12), encoded by ACINWC323_RS11675 or ACINWC323_RS00940.
- Allophanate + H2O + 3 H+ -> 2 CO2 + 2 Ammonium in the cytosol. allophanate hydrolase (EC 3.5.1.54), encoded by ACINWC323_RS08590.
- L-arginine + H2O -> L-citrulline + Ammonium in the cytosol. Arginine deiminase (EC 3.5.3.6), no gene assigned.
- L-arginine + Succinyl-CoA -> CoA + H+ + N2-Succinyl-L-arginine in the cytosol. Arginine succinyltransferase (EC 2.3.1.109), encoded by ACINWC323_RS03525 or ACINWC323_RS09750.
- 2 H2O + 2 H+ + N2-Succinyl-L-arginine -> CO2 + 2 Ammonium + N2-Succinyl-L-ornithine in the cytosol. Succinylarginine dihydrolase (EC 2.6.1.69), encoded by ACINWC323_RS03535.
- 2-Oxoglutarate + N2-Succinyl-L-ornithine -> L-glutamate + N2-Succinyl-L-glutamate 5-semialdehyde in the cytosol. Succinylornithine transaminase (EC 2.6.1.81), encoded by ACINWC323_RS03520.
- H2O + NAD+ + N2-Succinyl-L-glutamate 5-semialdehyde -> 2 H+ + NADH + N2-Succinyl-L-glutamate in the cytosol. Succinylglutamic semialdehyde dehydrogenase (EC 1.2.1.71), encoded by ACINWC323_RS03530.
- H2O + N2-Succinyl-L-glutamate -> L-glutamate + Succinate in the cytosol. Succinylglutamate desuccinylase (EC 3.5.1.96), encoded by ACINWC323_RS03540.
- ATP + CO2 + Ammonium <-> ADP + Carbamoyl phosphate + 2 H+ in the cytosol. Carbamate kinase (EC 2.7.2.2), no gene assigned.
- 2-Oxoglutarate + erythro-4-hydroxy-L-glutamate(1-) -> 4-hydroxy-2-oxoglutarate(2-) + L-glutamate in the cytosol. L-Erythro-4-Hydroxyglutamate:2-Oxoglutarate Aminotransferase (EC 2.6.1.1), encoded by ACINWC323_RS02410 or ACINWC323_RS10710 or ACINWC323_RS15500.
- 5-Methylthioadenosine + H2O -> 5-Methylthio-D-ribose + Adenine in the cytosol. methylthioadenosine nucleosidase (EC 3.2.2.16), encoded by (ACINWC323_RS09175 or ACINWC323_RS00230) and (ACINWC323_RS00230 or ACINWC323_RS09175).
- 2-Oxoglutarate + Ornithine -> L-Glutamate 5-semialdehyde + L-glutamate in the cytosol. ornithine transaminase (EC 2.6.1.13), no gene assigned.
- NADP+ + L-proline <-> 1-Pyrroline-5-carboxylate + 2 H+ + NADPH in the cytosol. L-ProlineNADP+ 5-oxidoreductase (EC 1.5.1.2), encoded by ACINWC323_RS14340.
- NAD+ + L-proline -> 1-Pyrroline-5-carboxylate + 2 H+ + NADH in the cytosol. L-ProlineNAD+ 5-Oxidoreductase (EC 1.5.1.2, 1.5.99.8), encoded by ACINWC323_RS14340.
- FAD + L-proline -> 1-Pyrroline-5-carboxylate + FADH2 + H+ in the cytosol. Proline Dehydrogenase (EC 1.5.-.-, 1.5.99.8), encoded by ACINWC323_RS10040.
- trans-4-hydroxy-L-proline + FAD <-> L-1-Pyrroline-3-hydroxy-5-carboxylate + FADH2 + H+ in the cytosol. Proline dehydrogenase (trans-4-Hydroxy-L-proline) (EC 1.5.99.8), encoded by ACINWC323_RS10040.

Genes: ACINWC323_RS02060, ACINWC323_RS02045, ACINWC323_RS02040, 903918.3.2002_19_1.peg, 903918.3.2154_7.peg, ACINWC323_RS11675, ACINWC323_RS00940, ACINWC323_RS08590, ACINWC323_RS03525, ACINWC323_RS09750, ACINWC323_RS02410, ACINWC323_RS10710, ACINWC323_RS15500, 903918.3.1192.peg, 903918.3.1616.peg, ACINWC323_RS09175, ACINWC323_RS00230, ACINWC323_RS14340, ACINWC323_RS10040, ACINWC323_RS03535, ACINWC323_RS03540, ACINWC323_RS03530, ACINWC323_RS03520